A KEGG organism pathway
Organism: Roseivivax sp. THAF197b (Prokaryotes > Bacteria > Alphaproteobacteria > Roseivivax)
Derived from the reference map by orthology, which does not show that the pathway is active here.

## Reactions
Sulfate => Adenylyl sulfate. ATP + Sulfate <=> Diphosphate + Adenylyl sulfate (R00529, EC 2.7.7.4). Catalysed by sulfate adenylyltransferase: sat_cysC (FIV09_03675).
3'-Phosphoadenylyl sulfate => Sulfite. Thioredoxin + 3'-Phosphoadenylyl sulfate <=> Thioredoxin disulfide + Sulfite + Adenosine 3',5'-bisphosphate (R02021, EC 1.8.4.8). Catalysed by phosphoadenosine phosphosulfate reductase: cysH (FIV09_05185).
Sulfite => Hydrogen sulfide. Hydrogen sulfide + 3 NADP+ + 3 H2O <=> Sulfite + 3 NADPH + 3 H+ (R00858, EC 1.8.1.2). Catalysed by sulfite reductase (NADPH) hemoprotein beta-component: sir (FIV09_05190).
Thiosulfate => Sulfate. Thiosulfate + 5 H2O + 8 Ferricytochrome c <=> 2 Sulfate + 8 Ferrocytochrome c + 10 H+ (R10151). Catalysed by L-cysteine S-thiosulfotransferase: soxA (FIV09_13415); L-cysteine S-thiosulfotransferase: FIV09_13430; S-sulfosulfanyl-L-cysteine sulfohydrolase: yfkN3 (FIV09_13410); sulfane dehydrogenase subunit SoxC: FIV09_13405; sulfur-oxidizing protein SoxY: FIV09_13425; sulfur-oxidizing protein SoxZ: FIV09_13420; S-disulfanyl-L-cysteine oxidoreductase SoxD: FIV09_13400.
Hydrogen sulfide => Sulfur. Hydrogen sulfide + 2 Ferricytochrome c <=> Sulfur + 2 Ferrocytochrome c + 2 H+ (R09499, EC 1.8.2.3). Catalysed by sulfide dehydrogenase [flavocytochrome c] flavoprotein chain: fccB1 (FIV09_13390).
Hydrogen sulfide => L-Cysteine. O-Acetyl-L-serine + Hydrogen sulfide <=> L-Cysteine + Acetate (R00897, EC 2.5.1.47). Catalysed by cysteine synthase: cysK (FIV09_06260).
Links S,S-Dimethyl-beta-propiothetin and Acrylic acid + Dimethyl sulfide. S,S-Dimethyl-beta-propiothetin <=> Dimethyl sulfide + Acrylic acid (R02574, EC 4.4.1.3). Catalysed by dimethylpropiothetin dethiomethylase: FIV09_02050.

Name of this pathway: Sulfur cycle - Roseivivax sp. THAF197b
KEGG pathway rot01320
Class: Pathway map

## Modules complete in this genome
Cysteine biosynthesis, serine => cysteine (M00021)
Sulfur oxidation, SOX system, thiosulfate => sulfate (M00595)
